# Fatty acid metabolism - Thalassotalea fonticola
KEGG pathway tft01212
Organism: Thalassotalea fonticola (Prokaryotes > Bacteria > other Gammaproteobacteria > Thalassotalea)
Derived from the reference map by orthology, which does not show that the pathway is active here.
Only part of this genome's gene assignments is listed here.
Class: Pathway map

Fatty acid biosynthesis, elongation (module M00083, complete in this genome)
1) Acetyl-[acyl-carrier protein] + Malonyl-[acyl-carrier protein] => Acetoacetyl-[acp]. Acetyl-[acyl-carrier protein] + Malonyl-[acyl-carrier protein] <=> Acetoacetyl-[acp] + CO2 + Acyl-carrier protein (R04355, EC 2.3.1.179, 2.3.1.41). Catalysed by 3-oxoacyl-[acyl-carrier-protein] synthase I: fabB (RI844_19835); 3-oxoacyl-[acyl-carrier-protein] synthase II: fabF (RI844_01660).
2) Acetoacetyl-[acp] => (3R)-3-Hydroxybutanoyl-[acyl-carrier protein]. (3R)-3-Hydroxybutanoyl-[acyl-carrier protein] + NADP+ <=> Acetoacetyl-[acp] + NADPH + H+ (R04533, EC 1.1.1.100). Catalysed by 3-oxoacyl-[acyl-carrier protein] reductase: RI844_01095.
3) (3R)-3-Hydroxybutanoyl-[acyl-carrier protein] => But-2-enoyl-[acyl-carrier protein]. (3R)-3-Hydroxybutanoyl-[acyl-carrier protein] <=> But-2-enoyl-[acyl-carrier protein] + H2O (R04428, EC 4.2.1.59). Catalysed by 3-hydroxyacyl-[acyl-carrier protein] dehydratase / trans-2-decenoyl-[acyl-carrier protein] isomerase: fabA (RI844_04290); 3-hydroxyacyl-[acyl-carrier-protein] dehydratase: fabZ (RI844_06005).
4) But-2-enoyl-[acyl-carrier protein] => Butyryl-[acp]. Butyryl-[acp] + NAD+ <=> But-2-enoyl-[acyl-carrier protein] + NADH + H+ (R04429, EC 1.3.1.9). Catalysed by enoyl-[acyl-carrier protein] reductase / trans-2-enoyl-CoA reductase (NAD+): RI844_07920.
5) Butyryl-[acp] + Malonyl-[acyl-carrier protein] => 3-Oxohexanoyl-[acp]. Butyryl-[acp] + Malonyl-[acyl-carrier protein] <=> 3-Oxohexanoyl-[acp] + CO2 + Acyl-carrier protein (R04952, EC 2.3.1.179, 2.3.1.41). Catalysed by 3-oxoacyl-[acyl-carrier-protein] synthase I: fabB; 3-oxoacyl-[acyl-carrier-protein] synthase II: fabF.
6) 3-Oxohexanoyl-[acp] => (3R)-3-Hydroxyhexanoyl-[acyl-carrier protein]. (3R)-3-Hydroxyhexanoyl-[acyl-carrier protein] + NADP+ <=> 3-Oxohexanoyl-[acp] + NADPH + H+ (R04953, EC 1.1.1.100). Catalysed by 3-oxoacyl-[acyl-carrier protein] reductase: RI844_01095.
7) (3R)-3-Hydroxyhexanoyl-[acyl-carrier protein] => trans-Hex-2-enoyl-[acp]. (3R)-3-Hydroxyhexanoyl-[acyl-carrier protein] <=> trans-Hex-2-enoyl-[acp] + H2O (R04954, EC 4.2.1.59). Catalysed by 3-hydroxyacyl-[acyl-carrier protein] dehydratase / trans-2-decenoyl-[acyl-carrier protein] isomerase: fabA; 3-hydroxyacyl-[acyl-carrier-protein] dehydratase: fabZ.
8) trans-Hex-2-enoyl-[acp] => Hexanoyl-[acp]. Hexanoyl-[acp] + NAD+ <=> trans-Hex-2-enoyl-[acp] + NADH + H+ (R04955, EC 1.3.1.9). Catalysed by enoyl-[acyl-carrier protein] reductase / trans-2-enoyl-CoA reductase (NAD+): RI844_07920.
9) Hexanoyl-[acp] + Malonyl-[acyl-carrier protein] => 3-Oxooctanoyl-[acp]. Hexanoyl-[acp] + Malonyl-[acyl-carrier protein] <=> 3-Oxooctanoyl-[acp] + CO2 + Acyl-carrier protein (R04957, EC 2.3.1.179, 2.3.1.41). Catalysed by 3-oxoacyl-[acyl-carrier-protein] synthase I: fabB; 3-oxoacyl-[acyl-carrier-protein] synthase II: fabF.
10) 3-Oxooctanoyl-[acp] => (3R)-3-Hydroxyoctanoyl-[acyl-carrier protein]. (3R)-3-Hydroxyoctanoyl-[acyl-carrier protein] + NADP+ <=> 3-Oxooctanoyl-[acp] + NADPH + H+ (R04536, EC 1.1.1.100). Catalysed by 3-oxoacyl-[acyl-carrier protein] reductase: RI844_01095.
11) (3R)-3-Hydroxyoctanoyl-[acyl-carrier protein] => trans-Oct-2-enoyl-[acp]. (3R)-3-Hydroxyoctanoyl-[acyl-carrier protein] <=> trans-Oct-2-enoyl-[acp] + H2O (R04537, EC 4.2.1.59). Catalysed by 3-hydroxyacyl-[acyl-carrier protein] dehydratase / trans-2-decenoyl-[acyl-carrier protein] isomerase: fabA; 3-hydroxyacyl-[acyl-carrier-protein] dehydratase: fabZ.
12) trans-Oct-2-enoyl-[acp] => Octanoyl-[acp]. Octanoyl-[acp] + NAD+ <=> trans-Oct-2-enoyl-[acp] + NADH + H+ (R04958, EC 1.3.1.9). Catalysed by enoyl-[acyl-carrier protein] reductase / trans-2-enoyl-CoA reductase (NAD+): RI844_07920.
13) Octanoyl-[acp] + Malonyl-[acyl-carrier protein] => 3-Oxodecanoyl-[acp]. Octanoyl-[acp] + Malonyl-[acyl-carrier protein] <=> 3-Oxodecanoyl-[acp] + CO2 + Acyl-carrier protein (R04960, EC 2.3.1.179, 2.3.1.41). Catalysed by 3-oxoacyl-[acyl-carrier-protein] synthase I: fabB; 3-oxoacyl-[acyl-carrier-protein] synthase II: fabF.
14) 3-Oxodecanoyl-[acp] => (3R)-3-Hydroxydecanoyl-[acyl-carrier protein]. (3R)-3-Hydroxydecanoyl-[acyl-carrier protein] + NADP+ <=> 3-Oxodecanoyl-[acp] + NADPH (R04534, EC 1.1.1.100). Catalysed by 3-oxoacyl-[acyl-carrier protein] reductase: RI844_01095.
15) (3R)-3-Hydroxydecanoyl-[acyl-carrier protein] => trans-Dec-2-enoyl-[acp]. (3R)-3-Hydroxydecanoyl-[acyl-carrier protein] <=> trans-Dec-2-enoyl-[acp] + H2O (R04535, EC 4.2.1.59). Catalysed by 3-hydroxyacyl-[acyl-carrier protein] dehydratase / trans-2-decenoyl-[acyl-carrier protein] isomerase: fabA; 3-hydroxyacyl-[acyl-carrier-protein] dehydratase: fabZ.
16) trans-Dec-2-enoyl-[acp] => Decanoyl-[acp]. Decanoyl-[acp] + NAD+ <=> trans-Dec-2-enoyl-[acp] + NADH + H+ (R04961, EC 1.3.1.9). Catalysed by enoyl-[acyl-carrier protein] reductase / trans-2-enoyl-CoA reductase (NAD+): RI844_07920.
17) Decanoyl-[acp] + Malonyl-[acyl-carrier protein] => 3-Oxododecanoyl-[acp]. Decanoyl-[acp] + Malonyl-[acyl-carrier protein] <=> 3-Oxododecanoyl-[acp] + CO2 + Acyl-carrier protein (R04963, EC 2.3.1.179, 2.3.1.41). Catalysed by 3-oxoacyl-[acyl-carrier-protein] synthase I: fabB; 3-oxoacyl-[acyl-carrier-protein] synthase II: fabF.
18) 3-Oxododecanoyl-[acp] => (3R)-3-Hydroxydodecanoyl-[acyl-carrier protein]. (3R)-3-Hydroxydodecanoyl-[acyl-carrier protein] + NADP+ <=> 3-Oxododecanoyl-[acp] + NADPH + H+ (R04964, EC 1.1.1.100). Catalysed by 3-oxoacyl-[acyl-carrier protein] reductase: RI844_01095.
19) (3R)-3-Hydroxydodecanoyl-[acyl-carrier protein] => trans-Dodec-2-enoyl-[acp]. (3R)-3-Hydroxydodecanoyl-[acyl-carrier protein] <=> trans-Dodec-2-enoyl-[acp] + H2O (R04965, EC 4.2.1.59). Catalysed by 3-hydroxyacyl-[acyl-carrier protein] dehydratase / trans-2-decenoyl-[acyl-carrier protein] isomerase: fabA; 3-hydroxyacyl-[acyl-carrier-protein] dehydratase: fabZ.
20) trans-Dodec-2-enoyl-[acp] => Dodecanoyl-[acyl-carrier protein]. Dodecanoyl-[acyl-carrier protein] + NAD+ <=> trans-Dodec-2-enoyl-[acp] + NADH + H+ (R04724, EC 1.3.1.9). Catalysed by enoyl-[acyl-carrier protein] reductase / trans-2-enoyl-CoA reductase (NAD+): RI844_07920.
21) Dodecanoyl-[acyl-carrier protein] + Malonyl-[acyl-carrier protein] => 3-Oxotetradecanoyl-[acp]. Dodecanoyl-[acyl-carrier protein] + Malonyl-[acyl-carrier protein] <=> 3-Oxotetradecanoyl-[acp] + CO2 + Acyl-carrier protein (R04726, EC 2.3.1.179, 2.3.1.41). Catalysed by 3-oxoacyl-[acyl-carrier-protein] synthase I: fabB; 3-oxoacyl-[acyl-carrier-protein] synthase II: fabF.
22) 3-Oxotetradecanoyl-[acp] => (3R)-3-Hydroxytetradecanoyl-[acyl-carrier protein]. (3R)-3-Hydroxytetradecanoyl-[acyl-carrier protein] + NADP+ <=> 3-Oxotetradecanoyl-[acp] + NADPH + H+ (R04566, EC 1.1.1.100). Catalysed by 3-oxoacyl-[acyl-carrier protein] reductase: RI844_01095.
23) (3R)-3-Hydroxytetradecanoyl-[acyl-carrier protein] => trans-Tetradec-2-enoyl-[acp]. (3R)-3-Hydroxytetradecanoyl-[acyl-carrier protein] <=> trans-Tetradec-2-enoyl-[acp] + H2O (R04568, EC 4.2.1.59). Catalysed by 3-hydroxyacyl-[acyl-carrier protein] dehydratase / trans-2-decenoyl-[acyl-carrier protein] isomerase: fabA; 3-hydroxyacyl-[acyl-carrier-protein] dehydratase: fabZ.
24) trans-Tetradec-2-enoyl-[acp] => Tetradecanoyl-[acp]. Tetradecanoyl-[acp] + NAD+ <=> trans-Tetradec-2-enoyl-[acp] + NADH + H+ (R04966, EC 1.3.1.9). Catalysed by enoyl-[acyl-carrier protein] reductase / trans-2-enoyl-CoA reductase (NAD+): RI844_07920.
25) Tetradecanoyl-[acp] + Malonyl-[acyl-carrier protein] => 3-Oxohexadecanoyl-[acp]. Tetradecanoyl-[acp] + Malonyl-[acyl-carrier protein] <=> 3-Oxohexadecanoyl-[acp] + CO2 + Acyl-carrier protein (R04968, EC 2.3.1.179, 2.3.1.41). Catalysed by 3-oxoacyl-[acyl-carrier-protein] synthase I: fabB; 3-oxoacyl-[acyl-carrier-protein] synthase II: fabF.
26) 3-Oxohexadecanoyl-[acp] => (3R)-3-Hydroxypalmitoyl-[acyl-carrier protein]. (3R)-3-Hydroxypalmitoyl-[acyl-carrier protein] + NADP+ <=> 3-Oxohexadecanoyl-[acp] + NADPH + H+ (R04543, EC 1.1.1.100). Catalysed by 3-oxoacyl-[acyl-carrier protein] reductase: RI844_01095.
27) (3R)-3-Hydroxypalmitoyl-[acyl-carrier protein] => trans-Hexadec-2-enoyl-[acp]. (3R)-3-Hydroxypalmitoyl-[acyl-carrier protein] <=> trans-Hexadec-2-enoyl-[acp] + H2O (R04544, EC 4.2.1.59). Catalysed by 3-hydroxyacyl-[acyl-carrier protein] dehydratase / trans-2-decenoyl-[acyl-carrier protein] isomerase: fabA; 3-hydroxyacyl-[acyl-carrier-protein] dehydratase: fabZ.
28) trans-Hexadec-2-enoyl-[acp] => Hexadecanoyl-[acp]. Hexadecanoyl-[acp] + NAD+ <=> trans-Hexadec-2-enoyl-[acp] + NADH + H+ (R04969, EC 1.3.1.9). Catalysed by enoyl-[acyl-carrier protein] reductase / trans-2-enoyl-CoA reductase (NAD+): RI844_07920.

beta-Oxidation (module M00087, complete in this genome)
1) Palmitoyl-CoA => trans-Hexadec-2-enoyl-CoA. Palmitoyl-CoA + FAD <=> trans-Hexadec-2-enoyl-CoA + FADH2 (R01279, EC 1.3.99.-). Catalysed by acyl-CoA dehydrogenase: fadE (RI844_05010).
2) trans-Hexadec-2-enoyl-CoA <=> (S)-3-Hydroxyhexadecanoyl-CoA. (S)-3-Hydroxyhexadecanoyl-CoA <=> trans-Hexadec-2-enoyl-CoA + H2O (R04738, EC 4.2.1.17). Catalysed by 3-hydroxyacyl-CoA dehydrogenase / enoyl-CoA hydratase / 3-hydroxybutyryl-CoA epimerase: fadJ (RI844_19585); 3-hydroxyacyl-CoA dehydrogenase / enoyl-CoA hydratase / 3-hydroxybutyryl-CoA epimerase / enoyl-CoA isomerase: fadB (RI844_17340).
3) (S)-3-Hydroxyhexadecanoyl-CoA <=> 3-Oxopalmitoyl-CoA. (S)-3-Hydroxyhexadecanoyl-CoA + NAD+ <=> 3-Oxopalmitoyl-CoA + NADH + H+ (R04737, EC 1.1.1.35). Catalysed by 3-hydroxyacyl-CoA dehydrogenase / enoyl-CoA hydratase / 3-hydroxybutyryl-CoA epimerase: fadJ; 3-hydroxyacyl-CoA dehydrogenase / enoyl-CoA hydratase / 3-hydroxybutyryl-CoA epimerase / enoyl-CoA isomerase: fadB.
4) 3-Oxopalmitoyl-CoA <=> Tetradecanoyl-CoA + Acetyl-CoA. Tetradecanoyl-CoA + Acetyl-CoA <=> CoA + 3-Oxopalmitoyl-CoA (R03991, EC 2.3.1.16). Catalysed by acetyl-CoA acyltransferase: fadA (RI844_17345), fadI (RI844_19580).
5) Tetradecanoyl-CoA => trans-Tetradec-2-enoyl-CoA. Tetradecanoyl-CoA + FAD <=> trans-Tetradec-2-enoyl-CoA + FADH2 (R03990, EC 1.3.99.-). Catalysed by acyl-CoA dehydrogenase: fadE.
6) trans-Tetradec-2-enoyl-CoA <=> (S)-3-Hydroxytetradecanoyl-CoA. (S)-3-Hydroxytetradecanoyl-CoA <=> trans-Tetradec-2-enoyl-CoA + H2O (R04740, EC 4.2.1.17). Catalysed by 3-hydroxyacyl-CoA dehydrogenase / enoyl-CoA hydratase / 3-hydroxybutyryl-CoA epimerase: fadJ; 3-hydroxyacyl-CoA dehydrogenase / enoyl-CoA hydratase / 3-hydroxybutyryl-CoA epimerase / enoyl-CoA isomerase: fadB.
7) (S)-3-Hydroxytetradecanoyl-CoA <=> 3-Oxotetradecanoyl-CoA. (S)-3-Hydroxytetradecanoyl-CoA + NAD+ <=> 3-Oxotetradecanoyl-CoA + NADH (R04739, EC 1.1.1.35). Catalysed by 3-hydroxyacyl-CoA dehydrogenase / enoyl-CoA hydratase / 3-hydroxybutyryl-CoA epimerase: fadJ; 3-hydroxyacyl-CoA dehydrogenase / enoyl-CoA hydratase / 3-hydroxybutyryl-CoA epimerase / enoyl-CoA isomerase: fadB.
8) 3-Oxotetradecanoyl-CoA <=> Lauroyl-CoA + Acetyl-CoA. Lauroyl-CoA + Acetyl-CoA <=> CoA + 3-Oxotetradecanoyl-CoA (R03858, EC 2.3.1.16). Catalysed by acetyl-CoA acyltransferase: fadA, fadI.
9) Lauroyl-CoA => 2-trans-Dodecenoyl-CoA. Lauroyl-CoA + FAD <=> 2-trans-Dodecenoyl-CoA + FADH2 (R03857, EC 1.3.99.-). Catalysed by acyl-CoA dehydrogenase: fadE.
10) 2-trans-Dodecenoyl-CoA <=> (S)-3-Hydroxydodecanoyl-CoA. (S)-3-Hydroxydodecanoyl-CoA <=> 2-trans-Dodecenoyl-CoA + H2O (R04170, EC 4.2.1.17). Catalysed by 3-hydroxyacyl-CoA dehydrogenase / enoyl-CoA hydratase / 3-hydroxybutyryl-CoA epimerase: fadJ; 3-hydroxyacyl-CoA dehydrogenase / enoyl-CoA hydratase / 3-hydroxybutyryl-CoA epimerase / enoyl-CoA isomerase: fadB.
11) (S)-3-Hydroxydodecanoyl-CoA <=> 3-Oxododecanoyl-CoA. (S)-3-Hydroxydodecanoyl-CoA + NAD+ <=> 3-Oxododecanoyl-CoA + NADH + H+ (R04741, EC 1.1.1.35). Catalysed by 3-hydroxyacyl-CoA dehydrogenase / enoyl-CoA hydratase / 3-hydroxybutyryl-CoA epimerase: fadJ; 3-hydroxyacyl-CoA dehydrogenase / enoyl-CoA hydratase / 3-hydroxybutyryl-CoA epimerase / enoyl-CoA isomerase: fadB.
12) 3-Oxododecanoyl-CoA <=> Decanoyl-CoA + Acetyl-CoA. Decanoyl-CoA + Acetyl-CoA <=> CoA + 3-Oxododecanoyl-CoA (R04742, EC 2.3.1.16). Catalysed by acetyl-CoA acyltransferase: fadA, fadI.
13) Decanoyl-CoA => trans-Dec-2-enoyl-CoA. Decanoyl-CoA + FAD <=> trans-Dec-2-enoyl-CoA + FADH2 (R04754, EC 1.3.99.-). Catalysed by acyl-CoA dehydrogenase: fadE.
14) trans-Dec-2-enoyl-CoA <=> (S)-Hydroxydecanoyl-CoA. (S)-Hydroxydecanoyl-CoA <=> trans-Dec-2-enoyl-CoA + H2O (R04744, EC 4.2.1.17). Catalysed by 3-hydroxyacyl-CoA dehydrogenase / enoyl-CoA hydratase / 3-hydroxybutyryl-CoA epimerase: fadJ; 3-hydroxyacyl-CoA dehydrogenase / enoyl-CoA hydratase / 3-hydroxybutyryl-CoA epimerase / enoyl-CoA isomerase: fadB.
15) (S)-Hydroxydecanoyl-CoA <=> 3-Oxodecanoyl-CoA. Reaction R04743.
16) 3-Oxodecanoyl-CoA <=> Octanoyl-CoA + Acetyl-CoA. Octanoyl-CoA + Acetyl-CoA <=> CoA + 3-Oxodecanoyl-CoA (R03778, EC 2.3.1.16). Catalysed by acetyl-CoA acyltransferase: fadA, fadI.
17) Octanoyl-CoA => trans-Oct-2-enoyl-CoA. Octanoyl-CoA + FAD <=> trans-Oct-2-enoyl-CoA + FADH2 (R03777, EC 1.3.99.-). Catalysed by acyl-CoA dehydrogenase: fadE.
18) trans-Oct-2-enoyl-CoA <=> (S)-3-Hydroxyoctanoyl-CoA. (S)-3-Hydroxyoctanoyl-CoA <=> trans-Oct-2-enoyl-CoA + H2O (R04746, EC 4.2.1.17). Catalysed by 3-hydroxyacyl-CoA dehydrogenase / enoyl-CoA hydratase / 3-hydroxybutyryl-CoA epimerase: fadJ; 3-hydroxyacyl-CoA dehydrogenase / enoyl-CoA hydratase / 3-hydroxybutyryl-CoA epimerase / enoyl-CoA isomerase: fadB.
19) (S)-3-Hydroxyoctanoyl-CoA <=> 3-Oxooctanoyl-CoA. (S)-3-Hydroxyoctanoyl-CoA + NAD+ <=> 3-Oxooctanoyl-CoA + NADH + H+ (R04745, EC 1.1.1.35). Catalysed by 3-hydroxyacyl-CoA dehydrogenase / enoyl-CoA hydratase / 3-hydroxybutyryl-CoA epimerase: fadJ; 3-hydroxyacyl-CoA dehydrogenase / enoyl-CoA hydratase / 3-hydroxybutyryl-CoA epimerase / enoyl-CoA isomerase: fadB.
20) 3-Oxooctanoyl-CoA <=> Hexanoyl-CoA + Acetyl-CoA. Hexanoyl-CoA + Acetyl-CoA <=> CoA + 3-Oxooctanoyl-CoA (R04747, EC 2.3.1.16). Catalysed by acetyl-CoA acyltransferase: fadA, fadI.
21) Hexanoyl-CoA => trans-Hex-2-enoyl-CoA. Hexanoyl-CoA + FAD <=> trans-Hex-2-enoyl-CoA + FADH2 (R04751, EC 1.3.99.-). Catalysed by acyl-CoA dehydrogenase: fadE.
22) trans-Hex-2-enoyl-CoA <=> (S)-Hydroxyhexanoyl-CoA. (S)-Hydroxyhexanoyl-CoA <=> trans-Hex-2-enoyl-CoA + H2O (R04749, EC 4.2.1.17). Catalysed by 3-hydroxyacyl-CoA dehydrogenase / enoyl-CoA hydratase / 3-hydroxybutyryl-CoA epimerase: fadJ; 3-hydroxyacyl-CoA dehydrogenase / enoyl-CoA hydratase / 3-hydroxybutyryl-CoA epimerase / enoyl-CoA isomerase: fadB.
23) (S)-Hydroxyhexanoyl-CoA <=> 3-Oxohexanoyl-CoA. (S)-Hydroxyhexanoyl-CoA + NAD+ <=> 3-Oxohexanoyl-CoA + NADH + H+ (R04748, EC 1.1.1.35). Catalysed by 3-hydroxyacyl-CoA dehydrogenase / enoyl-CoA hydratase / 3-hydroxybutyryl-CoA epimerase: fadJ; 3-hydroxyacyl-CoA dehydrogenase / enoyl-CoA hydratase / 3-hydroxybutyryl-CoA epimerase / enoyl-CoA isomerase: fadB.
24) 3-Oxohexanoyl-CoA <=> Butanoyl-CoA + Acetyl-CoA. Acetyl-CoA + Butanoyl-CoA <=> CoA + 3-Oxohexanoyl-CoA (R01177, EC 2.3.1.16). Catalysed by acetyl-CoA acyltransferase: fadA, fadI.
25) Butanoyl-CoA <=> Crotonoyl-CoA. Butanoyl-CoA + FAD <=> FADH2 + Crotonoyl-CoA (R01175, EC 1.3.99.-). Catalysed by acyl-CoA dehydrogenase: fadE.
26) Crotonoyl-CoA <=> (S)-3-Hydroxybutanoyl-CoA. (S)-3-Hydroxybutanoyl-CoA <=> Crotonoyl-CoA + H2O (R03026, EC 4.2.1.17). Catalysed by 3-hydroxyacyl-CoA dehydrogenase / enoyl-CoA hydratase / 3-hydroxybutyryl-CoA epimerase: fadJ; 3-hydroxyacyl-CoA dehydrogenase / enoyl-CoA hydratase / 3-hydroxybutyryl-CoA epimerase / enoyl-CoA isomerase: fadB.
27) (S)-3-Hydroxybutanoyl-CoA <=> Acetoacetyl-CoA. (S)-3-Hydroxybutanoyl-CoA + NAD+ <=> Acetoacetyl-CoA + NADH + H+ (R01975, EC 1.1.1.35). Catalysed by 3-hydroxyacyl-CoA dehydrogenase / enoyl-CoA hydratase / 3-hydroxybutyryl-CoA epimerase: fadJ; 3-hydroxyacyl-CoA dehydrogenase / enoyl-CoA hydratase / 3-hydroxybutyryl-CoA epimerase / enoyl-CoA isomerase: fadB.
28) Acetoacetyl-CoA <=> Acetyl-CoA. 2 Acetyl-CoA <=> CoA + Acetoacetyl-CoA (R00238, EC 2.3.1.16). Catalysed by acetyl-CoA acyltransferase: fadA, fadI.

Further reactions
* Acetyl-CoA => Malonyl-CoA. ATP + Acetyl-CoA + HCO3- <=> ADP + Orthophosphate + Malonyl-CoA (R00742, EC 6.4.1.2). Catalysed by acetyl-CoA carboxylase, biotin carboxylase subunit: accC (RI844_16700); acetyl-CoA carboxylase carboxyl transferase subunit beta: accD (RI844_19860); acetyl-CoA carboxylase biotin carboxyl carrier protein: accB (RI844_16705).
* Malonyl-CoA => Malonyl-[acyl-carrier protein]. Malonyl-CoA + Acyl-carrier protein <=> CoA + Malonyl-[acyl-carrier protein] (R01626, EC 2.3.1.39). Catalysed by [acyl-carrier-protein] S-malonyltransferase: fabD (RI844_01645).
* Hexadecanoyl-[acp] => 3-Oxostearoyl-[acp]. Hexadecanoyl-[acp] + Malonyl-[acyl-carrier protein] <=> 3-Oxostearoyl-[acp] + Acyl-carrier protein + CO2 (R07762, EC 2.3.1.179, 2.3.1.41). Catalysed by 3-oxoacyl-[acyl-carrier-protein] synthase I: fabB; 3-oxoacyl-[acyl-carrier-protein] synthase II: fabF.
* 3-Oxostearoyl-[acp] => (3R)-3-Hydroxyoctadecanoyl-[acyl-carrier protein]. 3-Oxostearoyl-[acp] + NADPH + H+ <=> (3R)-3-Hydroxyoctadecanoyl-[acyl-carrier protein] + NADP+ (R07763, EC 1.1.1.100). Catalysed by 3-oxoacyl-[acyl-carrier protein] reductase: RI844_01095.
* (3R)-3-Hydroxyoctadecanoyl-[acyl-carrier protein] => (2E)-Octadecenoyl-[acp]. (3R)-3-Hydroxyoctadecanoyl-[acyl-carrier protein] <=> (2E)-Octadecenoyl-[acp] + H2O (R07764, EC 2.3.1.-, 4.2.1.-). Catalysed by 3-hydroxyacyl-[acyl-carrier-protein] dehydratase: fabZ.

Modules complete in this genome
* Fatty acid biosynthesis, elongation (M00083)
* beta-Oxidation (M00087)
